A KEGG organism pathway
Organism: Tannerella forsythia (Prokaryotes > Bacteria > Bacteroidota > Tannerella) (part 1 of 2)
Projected from a reference pathway through KEGG orthologs, so not all of it need apply to this organism.

## Reaction sequence 1
1) GTP <=> 2,5-Diamino-6-(5-phospho-D-ribosylamino)pyrimidin-4(3H)-one. GTP + 4 H2O <=> Formate + 2,5-Diamino-6-(5-phospho-D-ribosylamino)pyrimidin-4(3H)-one + 2 Orthophosphate (R00425, EC 3.5.4.25). Catalysed by 3,4-dihydroxy 2-butanone 4-phosphate synthase / GTP cyclohydrolase II: ribA (BFO_1666).
2) 2,5-Diamino-6-(5-phospho-D-ribosylamino)pyrimidin-4(3H)-one <=> 5-Amino-6-(5'-phosphoribosylamino)uracil. 2,5-Diamino-6-(5-phospho-D-ribosylamino)pyrimidin-4(3H)-one + H2O <=> 5-Amino-6-(5'-phosphoribosylamino)uracil + Ammonia (R03459, EC 3.5.4.26). Catalysed by diaminohydroxyphosphoribosylaminopyrimidine deaminase / 5-amino-6-(5-phosphoribosylamino)uracil reductase: ribD (BFO_1441).
3) 5-Amino-6-(5'-phosphoribosylamino)uracil <=> 5-Amino-6-(5'-phospho-D-ribitylamino)uracil. 5-Amino-6-(5'-phospho-D-ribitylamino)uracil + NADP+ <=> 5-Amino-6-(5'-phosphoribosylamino)uracil + NADPH + H+ (R03458, EC 1.1.1.193). Catalysed by diaminohydroxyphosphoribosylaminopyrimidine deaminase / 5-amino-6-(5-phosphoribosylamino)uracil reductase: ribD.
4) 5-Amino-6-(5'-phospho-D-ribitylamino)uracil <=> 5-Amino-6-(1-D-ribitylamino)uracil. 5-Amino-6-(5'-phospho-D-ribitylamino)uracil + H2O <=> 5-Amino-6-(1-D-ribitylamino)uracil + Orthophosphate (R07280, EC 3.1.3.104). Catalysed by FMN hydrolase / 5-amino-6-(5-phospho-D-ribitylamino)uracil phosphatase: BFO_3140; 5-amino-6-(5-phospho-D-ribitylamino)uracil phosphatase: BFO_0197.
5) New starting compound: D-Ribulose 5-phosphate <=> L-3,4-Dihydroxybutan-2-one 4-phosphate. D-Ribulose 5-phosphate <=> L-3,4-Dihydroxybutan-2-one 4-phosphate + Formate (R07281, EC 4.1.99.12). Catalysed by 3,4-dihydroxy 2-butanone 4-phosphate synthase / GTP cyclohydrolase II: ribA.
6) 5-Amino-6-(1-D-ribitylamino)uracil + L-3,4-Dihydroxybutan-2-one 4-phosphate <=> 6,7-Dimethyl-8-(D-ribityl)lumazine. 5-Amino-6-(1-D-ribitylamino)uracil + L-3,4-Dihydroxybutan-2-one 4-phosphate <=> 6,7-Dimethyl-8-(D-ribityl)lumazine + 2 H2O + Orthophosphate (R04457, EC 2.5.1.78). Catalysed by 6,7-dimethyl-8-ribityllumazine synthase: ribH (BFO_0602).
7) 6,7-Dimethyl-8-(D-ribityl)lumazine <=> Riboflavin. 2 6,7-Dimethyl-8-(D-ribityl)lumazine <=> Riboflavin + 5-Amino-6-(1-D-ribitylamino)uracil (R00066, EC 2.5.1.9). Catalysed by riboflavin synthase: ribE (BFO_0229).
8) Riboflavin <=> FMN. ATP + Riboflavin <=> ADP + FMN (R00549, EC 2.7.1.26). Catalysed by riboflavin kinase / FMN adenylyltransferase: ribF (BFO_1629).
9) FMN <=> FAD. ATP + FMN <=> Diphosphate + FAD (R00161, EC 2.7.7.2). Catalysed by riboflavin kinase / FMN adenylyltransferase: ribF.

## Reaction sequence 2
1) 3-Methyl-2-oxobutanoic acid + Acetyl-CoA <=> alpha-Isopropylmalate. alpha-Isopropylmalate + CoA <=> Acetyl-CoA + 3-Methyl-2-oxobutanoic acid + H2O (R01213, EC 2.3.3.13). Catalysed by 2-isopropylmalate synthase: leuA (BFO_0819).
2) alpha-Isopropylmalate <=> (2R,3S)-3-Isopropylmalate. alpha-Isopropylmalate <=> 2-Isopropylmaleate + H2O (R03968, EC 4.2.1.33). Catalysed by 3-isopropylmalate/(R)-2-methylmalate dehydratase large subunit: leuC (BFO_0820); 3-isopropylmalate/(R)-2-methylmalate dehydratase small subunit: leuD (BFO_0822). Then: (2R,3S)-3-Isopropylmalate <=> 2-Isopropylmaleate + H2O (R04001, EC 4.2.1.33). Catalysed by 3-isopropylmalate/(R)-2-methylmalate dehydratase large subunit: leuC; 3-isopropylmalate/(R)-2-methylmalate dehydratase small subunit: leuD.
3) (2R,3S)-3-Isopropylmalate => 4-Methyl-2-oxopentanoate. (2R,3S)-3-Isopropylmalate + NAD+ <=> (2S)-2-Isopropyl-3-oxosuccinate + NADH + H+ (R04426, EC 1.1.1.85). Catalysed by 3-isopropylmalate dehydrogenase: leuB (BFO_0824). Then: 4-Methyl-2-oxopentanoate + CO2 <=> (2S)-2-Isopropyl-3-oxosuccinate (R01652). Non-enzymatic.

## Reaction sequence 3
1) D-Glucose 1-phosphate <=> dTDP-glucose. dTTP + D-Glucose 1-phosphate <=> Diphosphate + dTDP-glucose (R02328, EC 2.7.7.24). Catalysed by glucose-1-phosphate thymidylyltransferase: rfbA (BFO_0309).
2) dTDP-glucose <=> dTDP-4-oxo-6-deoxy-D-glucose. dTDP-glucose <=> dTDP-4-oxo-6-deoxy-D-glucose + H2O (R06513, EC 4.2.1.46). Catalysed by dTDP-glucose 4,6-dehydratase: rffG (BFO_2128).
3) dTDP-4-oxo-6-deoxy-D-glucose <=> dTDP-4-dehydro-beta-L-rhamnose (R06514, EC 5.1.3.13). Catalysed by dTDP-4-dehydrorhamnose 3,5-epimerase: rfbC (BFO_2127).
4) dTDP-4-dehydro-beta-L-rhamnose <=> dTDP-L-rhamnose. dTDP-L-rhamnose + NADP+ <=> dTDP-4-dehydro-beta-L-rhamnose + NADPH + H+ (R02777, EC 1.1.1.133). Catalysed by dTDP-4-dehydrorhamnose reductase: rfbD (BFO_0668).

## Reaction sequence 4
1) L-Serine <=> O-Acetyl-L-serine. L-Serine + Acetyl-CoA <=> O-Acetyl-L-serine + CoA (R00586, EC 2.3.1.30). Catalysed by serine O-acetyltransferase: BFO_0336.
2) O-Acetyl-L-serine + Hydrogen sulfide <=> L-Cysteine. O-Acetyl-L-serine + Hydrogen sulfide <=> L-Cysteine + Acetate (R00897, EC 2.5.1.47). Catalysed by cysteine synthase: cysK (BFO_0337).

## Reaction sequence 5 (genes listed for only part of it)
1) D-Glyceraldehyde 3-phosphate + Pyruvate <=> 1-Deoxy-D-xylulose 5-phosphate. Pyruvate + D-Glyceraldehyde 3-phosphate <=> 1-Deoxy-D-xylulose 5-phosphate + CO2 (R05636, EC 2.2.1.7). Catalysed by 1-deoxy-D-xylulose-5-phosphate synthase: dxs (BFO_0517).
2) 1-Deoxy-D-xylulose 5-phosphate <=> 2-C-Methyl-D-erythritol 4-phosphate. 2-C-Methyl-D-erythritol 4-phosphate + NADP+ <=> 1-Deoxy-D-xylulose 5-phosphate + NADPH + H+ (R05688, EC 1.1.1.267). Catalysed by 1-deoxy-D-xylulose-5-phosphate reductoisomerase: dxr (BFO_2029).
3) 2-C-Methyl-D-erythritol 4-phosphate <=> 4-(Cytidine 5'-diphospho)-2-C-methyl-D-erythritol. 2-C-Methyl-D-erythritol 4-phosphate + CTP <=> 4-(Cytidine 5'-diphospho)-2-C-methyl-D-erythritol + Diphosphate (R05633, EC 2.7.7.60). Catalysed by 2-C-methyl-D-erythritol 4-phosphate cytidylyltransferase: ispD (BFO_2313).
4) 4-(Cytidine 5'-diphospho)-2-C-methyl-D-erythritol <=> 2-Phospho-4-(cytidine 5'-diphospho)-2-C-methyl-D-erythritol. 4-(Cytidine 5'-diphospho)-2-C-methyl-D-erythritol + ATP <=> 2-Phospho-4-(cytidine 5'-diphospho)-2-C-methyl-D-erythritol + ADP (R05634, EC 2.7.1.148). Catalysed by 4-diphosphocytidyl-2-C-methyl-D-erythritol kinase: ispE (BFO_2828).
5) 2-Phospho-4-(cytidine 5'-diphospho)-2-C-methyl-D-erythritol <=> 2-C-Methyl-D-erythritol 2,4-cyclodiphosphate. 2-Phospho-4-(cytidine 5'-diphospho)-2-C-methyl-D-erythritol <=> 2-C-Methyl-D-erythritol 2,4-cyclodiphosphate + CMP (R05637, EC 4.6.1.12). Catalysed by 2-C-methyl-D-erythritol 2,4-cyclodiphosphate synthase: ispF (BFO_1848).
6) 2-C-Methyl-D-erythritol 2,4-cyclodiphosphate <=> 1-Hydroxy-2-methyl-2-butenyl 4-diphosphate. 2-C-Methyl-D-erythritol 2,4-cyclodiphosphate + 2 Reduced ferredoxin <=> 1-Hydroxy-2-methyl-2-butenyl 4-diphosphate + H2O + 2 Oxidized ferredoxin (R08689, EC 1.17.7.1). Catalysed by (E)-4-hydroxy-3-methylbut-2-enyl-diphosphate synthase: ispG (BFO_1115). Alternatively: 1-Hydroxy-2-methyl-2-butenyl 4-diphosphate + H2O + Oxidized flavodoxin <=> 2-C-Methyl-D-erythritol 2,4-cyclodiphosphate + Reduced flavodoxin (R10859, EC 1.17.7.3). Catalysed by (E)-4-hydroxy-3-methylbut-2-enyl-diphosphate synthase: ispG.
7) 1-Hydroxy-2-methyl-2-butenyl 4-diphosphate <=> Isopentenyl diphosphate. 1-Hydroxy-2-methyl-2-butenyl 4-diphosphate + 2 Reduced ferredoxin + 2 H+ <=> Isopentenyl diphosphate + 2 Oxidized ferredoxin + H2O (R05884, EC 1.17.7.4). Catalysed by 4-hydroxy-3-methylbut-2-en-1-yl diphosphate reductase: ispH (BFO_0949).
8) Isopentenyl diphosphate <=> Dimethylallyl diphosphate. Reaction R01123. No gene is listed for this step.

## Reaction sequence 6 (genes listed for only part of it)
1) L-Aspartate <=> 4-Phospho-L-aspartate. ATP + L-Aspartate <=> ADP + 4-Phospho-L-aspartate (R00480, EC 2.7.2.4). Catalysed by aspartate kinase: BFO_0717; bifunctional aspartokinase / homoserine dehydrogenase 1: BFO_3153.
2) 4-Phospho-L-aspartate <=> L-Aspartate 4-semialdehyde. L-Aspartate 4-semialdehyde + Orthophosphate + NADP+ <=> 4-Phospho-L-aspartate + NADPH + H+ (R02291, EC 1.2.1.11). Catalysed by aspartate-semialdehyde dehydrogenase: asd (BFO_1138).
3) L-Aspartate 4-semialdehyde <=> (2S,4S)-4-Hydroxy-2,3,4,5-tetrahydrodipicolinate. L-Aspartate 4-semialdehyde + Pyruvate <=> (2S,4S)-4-Hydroxy-2,3,4,5-tetrahydrodipicolinate + H2O (R10147, EC 4.3.3.7). Catalysed by 4-hydroxy-tetrahydrodipicolinate synthase: dapA (BFO_0213).
4) (2S,4S)-4-Hydroxy-2,3,4,5-tetrahydrodipicolinate <=> 2,3,4,5-Tetrahydrodipicolinate. 2,3,4,5-Tetrahydrodipicolinate + NAD+ + H2O <=> (2S,4S)-4-Hydroxy-2,3,4,5-tetrahydrodipicolinate + NADH + H+ (R04198, EC 1.17.1.8). Catalysed by 4-hydroxy-tetrahydrodipicolinate reductase: dapB (BFO_1330). Alternatively: 2,3,4,5-Tetrahydrodipicolinate + NADP+ + H2O <=> (2S,4S)-4-Hydroxy-2,3,4,5-tetrahydrodipicolinate + NADPH + H+ (R04199, EC 1.17.1.8). Catalysed by 4-hydroxy-tetrahydrodipicolinate reductase: dapB.
5) 2,3,4,5-Tetrahydrodipicolinate <=> LL-2,6-Diaminoheptanedioate. LL-2,6-Diaminoheptanedioate + 2-Oxoglutarate <=> 2,3,4,5-Tetrahydrodipicolinate + L-Glutamate + H2O (R07613, EC 2.6.1.83). Catalysed by LL-diaminopimelate aminotransferase: BFO_1681.
6) LL-2,6-Diaminoheptanedioate <=> meso-2,6-Diaminoheptanedioate. Reaction R02735. No gene is listed for this step.
7) meso-2,6-Diaminoheptanedioate <=> L-Lysine. meso-2,6-Diaminoheptanedioate <=> L-Lysine + CO2 (R00451, EC 4.1.1.20). Catalysed by diaminopimelate decarboxylase: lysA (BFO_0718).

## Reaction sequence 7 (genes listed for only part of it)
1) Chorismate <=> Isochorismate (R01717, EC 5.4.4.2). Catalysed by isochorismate synthase: BFO_1951, BFO_3201.
2) Isochorismate <=> 2-Succinyl-5-enolpyruvyl-6-hydroxy-3-cyclohexene-1-carboxylate. Isochorismate + 2-Oxoglutarate <=> 2-Succinyl-5-enolpyruvyl-6-hydroxy-3-cyclohexene-1-carboxylate + CO2 (R08165, EC 2.2.1.9). Catalysed by 2-succinyl-5-enolpyruvyl-6-hydroxy-3-cyclohexene-1-carboxylate synthase: menD_1 (BFO_1952), menD_2 (BFO_3200).
3) 2-Succinyl-5-enolpyruvyl-6-hydroxy-3-cyclohexene-1-carboxylate <=> (1R,6R)-6-Hydroxy-2-succinylcyclohexa-2,4-diene-1-carboxylate. Reaction R08166. No gene is listed for this step.
4) (1R,6R)-6-Hydroxy-2-succinylcyclohexa-2,4-diene-1-carboxylate <=> 2-Succinylbenzoate. Reaction R04031. No gene is listed for this step.
5) 2-Succinylbenzoate <=> 2-Succinylbenzoyl-CoA. ATP + 2-Succinylbenzoate + CoA <=> AMP + Diphosphate + 2-Succinylbenzoyl-CoA (R04030, EC 6.2.1.26). Catalysed by o-succinylbenzoate---CoA ligase: BFO_1955, BFO_3197.
6) 2-Succinylbenzoyl-CoA <=> 1,4-Dihydroxy-2-naphthoyl-CoA. 2-Succinylbenzoyl-CoA <=> 1,4-Dihydroxy-2-naphthoyl-CoA + H2O (R07263, EC 4.1.3.36). Catalysed by naphthoate synthase: menB_1 (BFO_1953), menB_2 (BFO_3199).
7) 1,4-Dihydroxy-2-naphthoyl-CoA <=> 1,4-Dihydroxy-2-naphthoate. Reaction R07262. No gene is listed for this step.
8) 1,4-Dihydroxy-2-naphthoate + all-trans-Polyprenyl diphosphate <=> Demethylmenaquinol. all-trans-Polyprenyl diphosphate + 1,4-Dihydroxy-2-naphthoate <=> Demethylmenaquinol + Diphosphate + CO2 (R10757, EC 2.5.1.74). Catalysed by 1,4-dihydroxy-2-naphthoate polyprenyltransferase: menA (BFO_3106).
9) Demethylmenaquinol <=> Menaquinol. Demethylmenaquinol + S-Adenosyl-L-methionine <=> Menaquinol + S-Adenosyl-L-homocysteine (R09736, EC 2.1.1.163). Catalysed by demethylmenaquinone methyltransferase / 2-methoxy-6-polyprenyl-1,4-benzoquinol methylase: BFO_2949.

## Reaction sequence 8 (genes listed for only part of it)
1) Phosphoenolpyruvate + D-Erythrose 4-phosphate <=> 2-Dehydro-3-deoxy-D-arabino-heptonate 7-phosphate. Reaction R01826. No gene is listed for this step.
2) 2-Dehydro-3-deoxy-D-arabino-heptonate 7-phosphate <=> 3-Dehydroquinate. 2-Dehydro-3-deoxy-D-arabino-heptonate 7-phosphate <=> 3-Dehydroquinate + Orthophosphate (R03083, EC 4.2.3.4). Catalysed by 3-dehydroquinate synthase: aroB (BFO_0757).
3) 3-Dehydroquinate <=> 3-Dehydroshikimate. 3-Dehydroquinate <=> 3-Dehydroshikimate + H2O (R03084, EC 4.2.1.10). Catalysed by 3-dehydroquinate dehydratase II: aroQ (BFO_1461).
4) 3-Dehydroshikimate <=> Shikimate. Reaction R02413. No gene is listed for this step.
5) Shikimate <=> Shikimate 3-phosphate. ATP + Shikimate <=> ADP + Shikimate 3-phosphate (R02412, EC 2.7.1.71). Catalysed by shikimate kinase: aroK (BFO_1759).
6) Shikimate 3-phosphate <=> 5-O-(1-Carboxyvinyl)-3-phosphoshikimate. Phosphoenolpyruvate + Shikimate 3-phosphate <=> Orthophosphate + 5-O-(1-Carboxyvinyl)-3-phosphoshikimate (R03460, EC 2.5.1.19). Catalysed by 3-phosphoshikimate 1-carboxyvinyltransferase: BFO_0934.
7) 5-O-(1-Carboxyvinyl)-3-phosphoshikimate <=> Chorismate. 5-O-(1-Carboxyvinyl)-3-phosphoshikimate <=> Chorismate + Orthophosphate (R01714, EC 4.2.3.5). Catalysed by chorismate synthase: aroC (BFO_2024).

## Reaction sequence 9 (genes listed for only part of it)
1) L-Valine <=> 3-Methyl-2-oxobutanoic acid. L-Valine + 2-Oxoglutarate <=> 3-Methyl-2-oxobutanoic acid + L-Glutamate (R01214, EC 2.6.1.42). Catalysed by branched-chain amino acid aminotransferase: ilvE (BFO_3130).
2) 3-Methyl-2-oxobutanoic acid <=> 2-Dehydropantoate. 5,10-Methylenetetrahydrofolate + 3-Methyl-2-oxobutanoic acid + H2O <=> Tetrahydrofolate + 2-Dehydropantoate (R01226, EC 2.1.2.11). Catalysed by 3-methyl-2-oxobutanoate hydroxymethyltransferase: panB (BFO_0221).
3) 2-Dehydropantoate <=> (R)-Pantoate. Reaction R02472. No gene is listed for this step.
4) New starting compound: L-Aspartate <=> beta-Alanine. L-Aspartate <=> beta-Alanine + CO2 (R00489, EC 4.1.1.11). Catalysed by aspartate 1-decarboxylase: panD (BFO_0318).
5) (R)-Pantoate + beta-Alanine <=> Pantothenate. ATP + (R)-Pantoate + beta-Alanine <=> AMP + Diphosphate + Pantothenate (R02473, EC 6.3.2.1). Catalysed by pantoate--beta-alanine ligase: panC (BFO_0319).

## Reaction sequence 10 (genes listed for only part of it)
1) L-Aspartate <=> 4-Phospho-L-aspartate. Reaction R00480 (BFO_0717, BFO_3153), as in step 1 of reaction sequence 6.
2) 4-Phospho-L-aspartate <=> L-Aspartate 4-semialdehyde. Reaction R02291 (asd), as in step 2 of reaction sequence 6.
3) L-Aspartate 4-semialdehyde <=> L-Homoserine. L-Homoserine + NAD+ <=> L-Aspartate 4-semialdehyde + NADH + H+ (R01773, EC 1.1.1.3). Catalysed by bifunctional aspartokinase / homoserine dehydrogenase 1: BFO_3153. Alternatively: L-Homoserine + NADP+ <=> L-Aspartate 4-semialdehyde + NADPH + H+ (R01775, EC 1.1.1.3). Catalysed by bifunctional aspartokinase / homoserine dehydrogenase 1: BFO_3153.
4) L-Homoserine <=> O-Phospho-L-homoserine. Reaction R01771. No gene is listed for this step.
5) O-Phospho-L-homoserine <=> L-Threonine. Reaction R01466. No gene is listed for this step.

## Reaction sequence 11 (genes listed for only part of it)
1) Ammonia <=> L-Glutamine. ATP + L-Glutamate + Ammonia <=> ADP + Orthophosphate + L-Glutamine (R00253, EC 6.3.1.2). Catalysed by glutamine synthetase: BFO_2319.
2) L-Glutamine <=> Carbamoyl phosphate. 2 ATP + L-Glutamine + HCO3- + H2O <=> 2 ADP + Orthophosphate + L-Glutamate + Carbamoyl phosphate (R00575, EC 6.3.5.5). Catalysed by carbamoyl-phosphate synthase large subunit: carB (BFO_2112).
3) Carbamoyl phosphate <=> L-Citrulline. Reaction R01398. No gene is listed for this step.
4) L-Citrulline <=> N-(L-Arginino)succinate. ATP + L-Citrulline + L-Aspartate <=> AMP + Diphosphate + N-(L-Arginino)succinate (R01954, EC 6.3.4.5). Catalysed by argininosuccinate synthase: BFO_1814.
5) N-(L-Arginino)succinate <=> L-Arginine. N-(L-Arginino)succinate <=> Fumarate + L-Arginine (R01086, EC 4.3.2.1). Catalysed by argininosuccinate lyase: argH (BFO_0473).
6) L-Arginine <=> CO2 + Ammonia. Reaction R13308. No gene is listed for this step.

## Reaction sequence 12
1) Chorismate <=> Prephenate (R01715, EC 5.4.99.5). Catalysed by chorismate mutase: BFO_1680.
2) Prephenate <=> Phenylpyruvate. Prephenate <=> Phenylpyruvate + H2O + CO2 (R01373, EC 4.2.1.51). Catalysed by prephenate dehydratase: BFO_1682.
3) Phenylpyruvate <=> L-Phenylalanine. L-Phenylalanine + 2-Oxoglutarate <=> Phenylpyruvate + L-Glutamate (R00694, EC 2.6.1.1). Catalysed by aspartate aminotransferase: aspC (BFO_1665), BFO_3053.

## Reaction sequence 13
1) Dimethylallyl diphosphate + Isopentenyl diphosphate <=> Geranyl diphosphate. Dimethylallyl diphosphate + Isopentenyl diphosphate <=> Diphosphate + Geranyl diphosphate (R01658, EC 2.5.1.1). Catalysed by geranylgeranyl diphosphate synthase, type II: BFO_0954.
2) Geranyl diphosphate + Isopentenyl diphosphate <=> trans,trans-Farnesyl diphosphate. Geranyl diphosphate + Isopentenyl diphosphate <=> Diphosphate + trans,trans-Farnesyl diphosphate (R02003, EC 2.5.1.10). Catalysed by geranylgeranyl diphosphate synthase, type II: BFO_0954.
3) trans,trans-Farnesyl diphosphate + Isopentenyl diphosphate <=> Geranylgeranyl diphosphate. trans,trans-Farnesyl diphosphate + Isopentenyl diphosphate <=> Diphosphate + Geranylgeranyl diphosphate (R02061, EC 2.5.1.29). Catalysed by geranylgeranyl diphosphate synthase, type II: BFO_0954.

## Further reactions
  (S)-3-Methyl-2-oxopentanoic acid <=> L-Isoleucine. L-Isoleucine + 2-Oxoglutarate <=> (S)-3-Methyl-2-oxopentanoic acid + L-Glutamate (R02199, EC 2.6.1.42). Catalysed by branched-chain amino acid aminotransferase: ilvE.
  L-Glutamate <=> L-Glutamyl-tRNA(Glu). tRNA(Glu) + L-Glutamate + ATP <=> L-Glutamyl-tRNA(Glu) + Diphosphate + AMP (R05578, EC 6.1.1.17). Catalysed by glutamyl-tRNA synthetase: gltX (BFO_1930).
  Hydroxymethylbilane <=> Uroporphyrinogen III. Hydroxymethylbilane <=> Uroporphyrinogen III + H2O (R03165, EC 4.2.1.75). Catalysed by uroporphyrinogen-III synthase: hemD (BFO_0583).
  2-Phosphoglycolate <=> Glycolate. 2-Phosphoglycolate + H2O <=> Glycolate + Orthophosphate (R01334, EC 3.1.3.18). Catalysed by phosphoglycolate phosphatase: BFO_0414.
  Glycine <=> L-Serine. 5,10-Methylenetetrahydrofolate + Glycine + H2O <=> Tetrahydrofolate + L-Serine (R00945, EC 2.1.2.1). Catalysed by glycine hydroxymethyltransferase: glyA (BFO_1924).
  Glycine <=> Ammonia. Glycine + Tetrahydrofolate + NAD+ <=> 5,10-Methylenetetrahydrofolate + Ammonia + CO2 + NADH + H+ (R01221, EC 1.4.1.27). Catalysed by glycine cleavage system P protein (glycine dehydrogenase): gcvP (BFO_2867); dihydrolipoyl dehydrogenase: lpdA (BFO_3055); glycine cleavage system T protein (aminomethyltransferase): gcvT (BFO_2929); glycine cleavage system H protein: gcvH (BFO_1113).
  2-Methoxy-6-all-trans-polyprenyl-1,4-benzoquinol <=> 5-Methoxy-2-methyl-3-(all-trans-polyprenyl)benzene-1,4-diol. S-Adenosyl-L-methionine + 2-Methoxy-6-all-trans-polyprenyl-1,4-benzoquinol <=> S-Adenosyl-L-homocysteine + 5-Methoxy-2-methyl-3-(all-trans-polyprenyl)benzene-1,4-diol (R09737, EC 2.1.1.201). Catalysed by demethylmenaquinone methyltransferase / 2-methoxy-6-polyprenyl-1,4-benzoquinol methylase: BFO_2949.
  D-Fructose 6-phosphate <=> D-Mannose 6-phosphate. D-Mannose 6-phosphate <=> D-Fructose 6-phosphate (R00772, EC 5.3.1.8). Catalysed by mannose-6-phosphate isomerase: BFO_0815, BFO_0973.
  D-Mannose 6-phosphate <=> D-Mannose 1-phosphate (R01818, EC 5.4.2.8). Catalysed by phosphomannomutase: glmM (BFO_1882).
  D-Mannose 1-phosphate <=> GDP-mannose. GTP + D-Mannose 1-phosphate <=> Diphosphate + GDP-mannose (R00885, EC 2.7.7.13). Catalysed by mannose-1-phosphate guanylyltransferase: BFO_2944.
  Anthraniloyl-CoA <=> 2-Methylquinolin-4-ol. Anthraniloyl-CoA + 2 Malonyl-CoA <=> 2-Methylquinolin-4-ol + 3 CO2 + 3 CoA (R12049, EC 2.3.1.-). Catalysed by acyl carrier protein: acpP (BFO_1090), BFO_1309, BFO_1316.
  Indoleglycerol phosphate <=> Indole. Indoleglycerol phosphate <=> Indole + D-Glyceraldehyde 3-phosphate (R02340, EC 4.2.1.20). Catalysed by tryptophan synthase beta chain: BFO_0802.
  L-Methionine <=> S-Adenosyl-L-methionine. Orthophosphate + Diphosphate + S-Adenosyl-L-methionine <=> ATP + L-Methionine + H2O (R00177, EC 2.5.1.6). Catalysed by S-adenosylmethionine synthetase: metK (BFO_1539).
  (S)-Malate <=> Oxaloacetate. (S)-Malate + NAD+ <=> Oxaloacetate + NADH + H+ (R00342, EC 1.1.1.37). Catalysed by malate dehydrogenase: BFO_0515.
  ADP-glucose <=> Amylose. ADP-glucose + Amylose <=> ADP + Amylose (R02421, EC 2.4.1.21). Catalysed by starch synthase: BFO_0320.
  Amylose <=> Starch (R02110, EC 2.4.1.18). Catalysed by 1,4-alpha-glucan branching enzyme: BFO_0816, BFO_0974.
  Chorismate <=> Anthranilate. Chorismate + Ammonia <=> Anthranilate + Pyruvate + H2O (R00985, EC 4.1.3.27). Catalysed by anthranilate synthase component II: BFO_0129.
  Chorismate <=> Anthranilate. Chorismate + L-Glutamine <=> Anthranilate + Pyruvate + L-Glutamate (R00986, EC 4.1.3.27). Catalysed by anthranilate synthase component II: BFO_0129.
  Indoleglycerol phosphate <=> L-Tryptophan. L-Serine + Indoleglycerol phosphate <=> L-Tryptophan + D-Glyceraldehyde 3-phosphate + H2O (R02722, EC 4.2.1.20). Catalysed by tryptophan synthase beta chain: BFO_0802.
  L-Arogenate <=> L-Phenylalanine. L-Arogenate <=> L-Phenylalanine + H2O + CO2 (R00691, EC 4.2.1.51). Catalysed by prephenate dehydratase: BFO_1682.
  trans,trans-Farnesyl diphosphate <=> di-trans,poly-cis-Undecaprenyl diphosphate. trans,trans-Farnesyl diphosphate + 8 Isopentenyl diphosphate <=> di-trans,poly-cis-Undecaprenyl diphosphate + 8 Diphosphate (R06447, EC 2.5.1.31). Catalysed by undecaprenyl diphosphate synthase: uppS (BFO_1444).
  trans,trans-Farnesyl diphosphate <=> all-trans-Octaprenyl diphosphate. trans,trans-Farnesyl diphosphate + 5 Isopentenyl diphosphate <=> all-trans-Octaprenyl diphosphate + 5 Diphosphate (R09248, EC 2.5.1.90). Catalysed by octaprenyl-diphosphate synthase: BFO_1002.
  Acyl-carrier protein + Malonyl-CoA <=> Malonyl-[acyl-carrier protein]. Malonyl-CoA + Acyl-carrier protein <=> CoA + Malonyl-[acyl-carrier protein] (R01626, EC 2.3.1.39). Catalysed by [acyl-carrier-protein] S-malonyltransferase: fabD (BFO_3342).
  Acetate <=> Acetyl-CoA. ATP + Acetate + CoA <=> AMP + Diphosphate + Acetyl-CoA (R00235, EC 6.2.1.1). Catalysed by acetyl-CoA synthetase: BFO_0175.
  cis-beta-D-Glucosyl-2-hydroxycinnamate <=> cis-2-Hydroxycinnamate. cis-beta-D-Glucosyl-2-hydroxycinnamate + H2O <=> cis-2-Hydroxycinnamate + D-Glucose (R04998, EC 3.2.1.21). Catalysed by beta-glucosidase: BFO_0699, BFO_2182.
  Malonyl-CoA <=> Dodecanoyl-[acyl-carrier protein]. Malonyl-CoA + Acetyl-CoA <=> Dodecanoyl-[acyl-carrier protein] (R11671). Catalysed by 3-oxoacyl-[acyl-carrier protein] reductase: fabG_1 (BFO_1308), fabG_2 (BFO_2174), BFO_3030; enoyl-[acyl-carrier protein] reductase I: BFO_1782; [acyl-carrier-protein] S-malonyltransferase: fabD.
  L-Aspartate <=> Oxaloacetate. L-Aspartate + 2-Oxoglutarate <=> Oxaloacetate + L-Glutamate (R00355, EC 2.6.1.1). Catalysed by aspartate aminotransferase: aspC, BFO_3053.
  Oxaloacetate <=> Phosphoenolpyruvate. ATP + Oxaloacetate <=> ADP + Phosphoenolpyruvate + CO2 (R00341, EC 4.1.1.49). Catalysed by phosphoenolpyruvate carboxykinase (ATP): pckA (BFO_0936).

This pathway is Biosynthesis of secondary metabolites - Tannerella forsythia.
KEGG pathway tfo01110
Class: Pathway map
